Glycolysis / Gluconeogenesis in Escherichia coli B (genome 37762.6)
Subsystem of BiGGr 37762_6, a genome-scale metabolic model of Escherichia coli B (genome 37762.6). It holds 18 reactions and 32 genes.
The model file names no subsystems; reactions are grouped by the subsystem or pathway that their identifiers have in BiGG, VMH, KEGG or MetaCyc, so a group may be only a fragment of its pathway.

- D-glucopyranose 1-phosphate(2-) + H2O => D-glucopyranose + phosphate in the cytosol. Glucose-1-phosphatase (EC 3.1.3.10), encoded by KJKPBCMM_03035 or KJKPBCMM_00198 or KJKPBCMM_04410.
- ATP(4-) + D-glucopyranose => ADP(3-) + D-glucopyranose 6-phosphate(2-) + hydron in the cytosol. hexokinase (D-glucose:ATP) (EC 2.7.1.1, 2.7.1.2), encoded by KJKPBCMM_03117.
- ADP(3-) + hydron + phosphonatoenolpyruvate => ATP(4-) + pyruvate in the cytosol. pyruvate kinase (EC 2.7.1.40), encoded by KJKPBCMM_02656 or KJKPBCMM_02471.
- ATP(4-) + D-glucopyranose 1-phosphate(2-) + hydron => ADP alpha-D-glucoside(2-) + diphosphate(3-) in the cytosol. glucose-1-phosphate adenylyltransferase (EC 2.7.7.27), encoded by KJKPBCMM_04111.
- ATP(4-) + H2O + pyruvate => adenosine 5'-monophosphate(2-) + 2 hydron + phosphonatoenolpyruvate + phosphate in the cytosol. phosphoenolpyruvate synthase (EC 2.7.9.2), encoded by KJKPBCMM_02497.
- glyceraldehyde 3-phosphate(2-) + NAD(1-) + phosphate <=> 3-phosphonato-D-glyceroyl phosphate(4-) + hydron + NADH(2-) in the cytosol. glyceraldehyde-3-phosphate dehydrogenase (EC 1.2.1.12, 1.2.1.59), encoded by KJKPBCMM_02577 or KJKPBCMM_02212.
- 3-phosphonato-D-glycerate(3-) + ATP(4-) <=> 3-phosphonato-D-glyceroyl phosphate(4-) + ADP(3-) in the cytosol. phosphoglycerate kinase (EC 2.7.2.3), encoded by KJKPBCMM_03580.
- 2-phosphonato-D-glycerate(3-) <=> H2O + phosphonatoenolpyruvate in the cytosol. enolase (EC 4.2.1.11), encoded by KJKPBCMM_03465.
- ATP(4-) + beta-D-fructofuranose 6-phosphate(2-) => ADP(3-) + beta-D-fructofuranose 1,6-bisphosphate(4-) + hydron in the cytosol. phosphofructokinase (EC 2.7.1.11), encoded by KJKPBCMM_00233 or KJKPBCMM_02519.
- beta-D-fructofuranose 1,6-bisphosphate(4-) + H2O => beta-D-fructofuranose 6-phosphate(2-) + phosphate in the cytosol. fructose-bisphosphatase (EC 3.1.3.11), encoded by KJKPBCMM_00559 or KJKPBCMM_00242 or KJKPBCMM_03576 or KJKPBCMM_04410.
- D-glucopyranose 6-phosphate(2-) <=> beta-D-fructofuranose 6-phosphate(2-) in the cytosol. glucose-6-phosphate isomerase (EC 5.3.1.9), encoded by KJKPBCMM_00343.
- beta-D-fructofuranose 6-phosphate(2-) <=> dihydroxyacetone + glyceraldehyde 3-phosphate(2-) in the cytosol. fructose 6-phosphate aldolase (EC 4.1.2), encoded by KJKPBCMM_01631 or KJKPBCMM_00264.
- beta-D-fructofuranose 1,6-bisphosphate(4-) <=> glycerone phosphate(2-) + glyceraldehyde 3-phosphate(2-) in the cytosol. fructose-bisphosphate aldolase (EC 4.1.2.13), encoded by KJKPBCMM_03581 or KJKPBCMM_02836.
- glycerone phosphate(2-) <=> glyceraldehyde 3-phosphate(2-) in the cytosol. triose-phosphate isomerase (EC 5.3.1.1), encoded by KJKPBCMM_00236.
- coenzyme A(4-) + NAD(1-) + pyruvate => acetyl-CoA(4-) + CO2 + NADH(2-) in the cytosol. pyruvate dehydrogenase (EC 1.2.1, 1.2.1.51, 1.2.4.1), encoded by KJKPBCMM_00834 and KJKPBCMM_00835 and KJKPBCMM_00833.
- D-glucopyranose 6-phosphate(2-) + H2O => D-glucopyranose + phosphate in the cytosol. glucose-6-phosphate phosphatase (EC 3.1.3.58, 3.1.3.9), encoded by KJKPBCMM_01628 or KJKPBCMM_00126 or KJKPBCMM_03035.
- D-glucopyranose 1-phosphate(2-) + H2O => D-glucopyranose + phosphate in the periplasm. Glucose-1-phosphatase (EC 3.1.3.10), encoded by KJKPBCMM_01837 or KJKPBCMM_01066.
- 2-phosphonato-D-glycerate(3-) <=> 3-phosphonato-D-glycerate(3-) in the cytosol. phosphoglycerate mutase (EC 5.4.2.1, 5.4.2.11, 5.4.2.12), encoded by KJKPBCMM_01446 or KJKPBCMM_04307.